One subsystem of phaeogem Ectocarpus sp6 SP, a genome-scale metabolic model of Ectocarpus: 4 reactions and 12 genes.

1. GLDHase
   L-galactono-1,4-lactone + 2 an oxidized c-type cytochrome -> L-ascorbate + 2 a reduced c-type cytochrome + 3 H+  (cytosol)
   Genes: (Ecto_sp6_S_contig3_8898_1 and Ecto_sp6_S_contig127_2496_1 and Ecto_sp6_S_contig210_6679_1) or (Ecto_sp6_S_contig118_1864_1) or (Ecto_sp6_S_contig3_8898_1) or (Ecto_sp6_S_contig127_2496_1 and Ecto_sp6_S_contig210_6679_1)

2. GDPmannose 3,5-epimerase
   GDP-α-D-mannose -> GDP-β-L-galactose  (cytosol)
   Genes: (Ecto_sp6_S_contig68_15741_1) or (Ecto_sp6_S_contig33_9940_1)

3. GDP-L-galactose phosphorylase
   GDP-β-L-galactose + phosphate -> H+ + GDP + β-L-galactose 1-phosphate  (cytosol)
   Genes: (Ecto_sp6_S_contig10_415_1 and Ecto_sp6_S_contig10_414_1 and Ecto_sp6_S_contig72_16421_1) or (Ecto_sp6_S_contig10_415_1 and Ecto_sp6_S_contig72_16421_1)

4. RXNQT-4142
   β-L-galactose 1-phosphate + H2O -> L-galactopyranose + phosphate  (cytosol)
   Genes: (Ecto_sp6_S_contig88_17881_1) or (Ecto_sp6_S_contig119_1911_1) or (Ecto_sp6_S_contig35_10416_1)

Subsystem: L-ascorbate biosynthesis I (L-galactose pathway)